PC (cumbof/muODE): folate transformations I
Organism: an organism or community that the file does not name
7 reactions and 4 genes.

reaction | equation | compartment | EC | gene rule | PMID
5-Methyltetrahydrofolate:L-homocysteine S-methyltransferase | Homocysteine + 5-Methyltetrahydrofolate => L-Methionine + Tetrahydrofolate | cytosol | 2.1.1.13 | CP102288_1_1020 | -
Formate:tetrahydrofolate ligase (ADP-forming) | ATP + Formate + Tetrahydrofolate => ADP + Phosphate + 10-Formyltetrahydrofolate | cytosol | 6.3.4.3 | CP102288_1_507 | -
5,10-Methenyltetrahydrofolate 5-hydrolase(decyclizing) | H2O + 5-10-Methenyltetrahydrofolate <=> H+ + 10-Formyltetrahydrofolate | cytosol | 3.5.4.9 | CP102288_1_1411 | -
5,10-Methylenetetrahydrofolate:glycine hydroxymethyltransferase | H2O + Glycine + 5-10-Methylenetetrahydrofolate <=> L-Serine + Tetrahydrofolate | cytosol | 2.1.2.1 | CP102288_1_524 | -
5,10-methylenetetrahydromethanopterin:glycine hydroxymethyltransferase | L-Serine + H4MPT => H2O + Glycine + 5,10-Methylenetetrahydromethanopterin | cytosol | 2.1.2.1 | CP102288_1_524 | - Closed in the default model.
5,10-methylenetetrahydrofolate:NADP+ oxidoreductase | NADP + 5-10-Methylenetetrahydrofolate <=> NADPH + 5-10-Methenyltetrahydrofolate | cytosol | 1.5.1.5 | CP102288_1_1411 | -
5-methyltetrahydropteroyltri-L-glutamate:L-selenohomocysteine Se-methyltransferase | 5-Methyltetrahydropteroyltri-L-glutamate + Selenohomocysteine <=> Tetrahydropteroyltri-L-glutamate + Selenomethionine | cytosol | 2.1.1.13 | CP102288_1_1020 | -